KBase model GCF_000026505.1: Thiamine metabolism
Organism: Lacticaseibacillus rhamnosus GG
8 reactions and 6 genes.
The model file names no subsystems; reactions are grouped by the subsystem or pathway that their identifiers have in BiGG, VMH, KEGG or MetaCyc, so a group may be only a fragment of its pathway.

1. ATP:thiamine diphosphotransferase, EC 2.7.6.2
   ATP + Thiamin <-> AMP + TPP + H+  (cytosol)
   Genes: LGG_RS07995

2. Thiamin hydrolase, EC 3.5.99.2
   H2O + Thiamin -> H+ + Toxopyrimidine + 4-Methyl-5--2-hydroxyethyl-thiazole  (cytosol)
   Genes: LGG_RS01755

3. ATP:4-amino-5-hydroxymethyl-2-methylpyrimidine 5-phosphotransferase, EC 2.7.1.49
   ATP + Toxopyrimidine <-> ADP + H+ + 4-Amino-5-phosphomethyl-2-methylpyrimidine  (cytosol)
   Genes: LGG_RS01775 and LGG_RS03200

4. ATP:4-amino-2-methyl-5-phosphomethylpyrimidine phosphotransferase, EC 2.7.4.7
   ATP + H+ + 4-Amino-5-phosphomethyl-2-methylpyrimidine <-> ADP + 4-Amino-2-methyl-5-diphosphomethylpyrimidine  (cytosol)
   Genes: LGG_RS01775 and LGG_RS03200

5. 2-methyl-4-amino-5-hydroxymethylpyrimidine-diphosphate:4-methyl-5-(2-phosphoethyl)-thiazole 2-methyl-4-aminopyridine-5-methenyltransferase, EC 2.5.1.3
   4-Methyl-5--2-phosphoethyl-thiazole + 4-Amino-2-methyl-5-diphosphomethylpyrimidine <-> PPi + Thiamine phosphate  (cytosol)
   Genes: LGG_RS01770

6. ATP:thiamin-phosphate phosphotransferase, EC 2.7.4.16
   ATP + H+ + Thiamine phosphate -> ADP + TPP  (cytosol)

7. ATP:4-methyl-5-(2-hydroxyethyl)-thiazole 2-phosphotransferase, EC 2.7.1.50
   ATP + 4-Methyl-5--2-hydroxyethyl-thiazole <-> ADP + H+ + 4-Methyl-5--2-phosphoethyl-thiazole  (cytosol)
   Genes: LGG_RS01765

8. 1-Deoxy-D-xylulose-5-phosphate pyruvate-lyase (carboxylating), EC 2.2.1.7
   Pyruvate + H+ + Glyceraldehyde3-phosphate -> CO2 + 1-deoxy-D-xylulose5-phosphate  (cytosol)